One subsystem of OptFlux repository model iIT341, a genome-scale metabolic model of Helicobacter pylori 26695: 3 reactions and 1 gene.

reaction | equation | compartment | EC | gene rule | PMID
ornithine transaminase | 2-Oxoglutarate + Ornithine -> L-Glutamate + L-Glutamate 5-semialdehyde | cytosol | 2.6.1.13 | - | -
puta3 | L-Glutamate 5-semialdehyde + H2O + NAD+ -> L-Glutamate + 2 H+ + NADH | cytosol | 1.5.1.12 | HP0056 | -
_1-pyrroline-5-carboxylate dehydrogenase | 1-Pyrroline-5-carboxylate + 2 H2O + NAD+ -> L-Glutamate + H+ + NADH | cytosol | 1.5.1.12 | HP0056 | -

Subsystem: Glutamate Biosynthesis